miBC2022_Pumilibacter_muris_CLA_AA_M08-draft (thh32/MiMiC2): pyrimidine deoxyribonucleotides dephosphorylation
Organism: an organism or community that the file does not name
15 reactions and 1 gene.

reaction | equation | compartment | EC | gene rule | PMID
rxn00076_c0: NAD+ phosphohydrolase | H2O + NAD => 2 H+ + AMP + Nicotinamide ribonucleotide | cytosol | 3.6.1.23, 3.6.1.9, 3.6.1.19 | NODE_11_length_57146_cov_369.013037_22673_23959 | -
rxn00121_c0: FAD nucleotidohydrolase | H2O + FAD => 2 H+ + AMP + FMN | cytosol | 3.6.1.23, 3.6.1.9, 3.6.1.19 | NODE_11_length_57146_cov_369.013037_22673_23959 | -
rxn00212_c0: UDP-glucose glucophosphohydrolase | H2O + UDP-glucose => 2 H+ + UMP + Glucose-1-phosphate | cytosol | 3.6.1.23, 3.6.1.9, 3.6.1.19 | NODE_11_length_57146_cov_369.013037_22673_23959 | -
rxn00301_c0: GTP diphosphohydrolase (diphosphate-forming) | H2O + GTP => 2 H+ + PPi + GMP | cytosol | 3.6.1.23, 3.6.1.9, 3.6.1.19 | NODE_11_length_57146_cov_369.013037_22673_23959 | -
rxn00359_c0: 3'-phosphoadenylyl-sulfate sulfohydrolase | H2O + 3-phosphoadenylylsulfate => 2 H+ + Adenosine 3-5-bisphosphate + Sulfate | cytosol | 3.6.1.23, 3.6.1.9, 3.6.1.19 | NODE_11_length_57146_cov_369.013037_22673_23959 | -
rxn00463_c0: Uridine triphosphate pyrophosphohydrolase | H2O + UTP => 2 H+ + PPi + UMP | cytosol | 3.6.1.23, 3.6.1.9, 3.6.1.19 | NODE_11_length_57146_cov_369.013037_22673_23959 | -
rxn00514_c0: Inosine 5'-triphosphate pyrophosphohydrolase | H2O + ITP => 2 H+ + PPi + IMP | cytosol | 3.6.1.23, 3.6.1.9, 3.6.1.19 | NODE_11_length_57146_cov_369.013037_22673_23959 | -
rxn01351_c0: 2'-Deoxyguanosine 5'-triphosphate diphosphohydrolase | H2O + dGTP => 2 H+ + PPi + dGMP | cytosol | 3.6.1.23, 3.6.1.9, 3.6.1.19 | NODE_11_length_57146_cov_369.013037_22673_23959 | -
rxn01519_c0: dUTP nucleotidohydrolase | H2O + dUTP => 2 H+ + PPi + dUMP | cytosol | 3.6.1.23, 3.6.1.9, 3.6.1.19 | NODE_11_length_57146_cov_369.013037_22673_23959 | -
rxn01962_c0: XTP pyrophosphohydrolase | H2O + XTP => 2 H+ + PPi + XMP | cytosol | 3.6.1.23, 3.6.1.9, 3.6.1.19 | NODE_11_length_57146_cov_369.013037_22673_23959 | -
rxn02154_c0: Deamino-NAD+ nucleotidohydrolase | H2O + Deamido-NAD => 2 H+ + AMP + Nicotinate ribonucleotide | cytosol | 3.6.1.23, 3.6.1.9, 3.6.1.19 | NODE_11_length_57146_cov_369.013037_22673_23959 | -
rxn02176_c0: Dephospho-CoA nucleotidohydrolase | H2O + Dephospho-CoA => 2 H+ + AMP + Phosphopantetheine | cytosol | 3.6.1.23, 3.6.1.9, 3.6.1.19 | NODE_11_length_57146_cov_369.013037_22673_23959 | -
rxn02518_c0: 2'-Deoxyinosine-5'-triphosphate pyrophosphohydrolase | H2O + dITP => 2 H+ + PPi + dIMP | cytosol | 3.6.1.23, 3.6.1.9, 3.6.1.19 | NODE_11_length_57146_cov_369.013037_22673_23959 | -
rxn05763_c0: Dinucleotide nucleotidohydrolase | H2O + Dinucleotide => 2 Mononucleotide | cytosol | 3.6.1.23, 3.6.1.9, 3.6.1.19 | NODE_11_length_57146_cov_369.013037_22673_23959 | -
rxn11771_c0: inosine triphosphate pyrophosphatase | H2O + 6-Thioinosine-5'-triphosphate => H+ + PPi + 6-Thioinosine 5'-monophosphate | cytosol | 3.6.1.23, 3.6.1.9, 3.6.1.19 | NODE_11_length_57146_cov_369.013037_22673_23959 | -